382_genome (pavan-kumar-s/community_modelling): 4-deoxy-L-threo-hex-4-enopyranuronate degradation
Organism: an organism or community that the file does not name
8 reactions and 6 genes.

1. ATP:2-dehydro-3-deoxy-D-gluconate 6-phosphotransferase (rxn01123_c0), EC 2.7.1.178, 2.7.1.45
   ATP + 2-keto-3-deoxygluconate → H+ + ADP + 2-Keto-3-deoxy-6-phosphogluconate  (cytosol)
   Genes: NODE_1_2226707_2227633

2. 2-dehydro-3-deoxy-D-gluconate-6-phosphate D-glyceraldehyde-3-phosphate-lyase (rxn03884_c0), EC 4.1.2.55, 4.1.2.14
   2-Keto-3-deoxy-6-phosphogluconate ⇌ Pyruvate + Glyceraldehyde3-phosphate  (cytosol)
   Genes: NODE_1_413075_412437

3. 2-dehydro-3-deoxy-D-galactonate-6-phosphate D-glyceraldehyde-3-phosphate-lyase (pyruvate-forming) (rxn00783_c0), EC 4.1.2.55, 4.1.2.14
   2-Dehydro-3-deoxy-D-galactonate 6-phosphate ⇌ Pyruvate + Glyceraldehyde3-phosphate  (cytosol)
   Genes: NODE_1_413075_412437 or NODE_1_2433759_2433145

4. D-4-Hydroxy-2-oxoglutarate glyoxylate-lyase (rxn15044_c0), EC 4.1.2.55, 4.1.2.14
   (2R)-2-hydroxy-4-oxopentanedioate ⇌ Pyruvate + Glyoxalate  (cytosol)
   Genes: NODE_1_413075_412437

5. 2-Dehydro-3-deoxy-D-gluconate:NAD+ 5-oxidoreductase (rxn01124_c0), EC 1.1.1.127
   NAD + 2-keto-3-deoxygluconate ⇌ H+ + NADH + 2,5-Diketo-3-deoxy-D-gluconate  (cytosol)
   Genes: NODE_1_1497289_1496531 or NODE_1_1378047_1377295

6. 5-Dehydro-4-deoxy-D-glucuronate ketol-isomerase (rxn03043_c0), EC 5.3.1.17
   5-Dehydro-4-deoxy-D-glucuronate ⇌ 2,5-Diketo-3-deoxy-D-gluconate  (cytosol)
   Genes: NODE_1_1498155_1497322

7. 4-deoxy-L-threo-5-hexulose uronate isomerase (rxn11039_c0), EC 5.3.1.17
   5-keto-4-deoxyuronate ⇌ 2,5-diketo-3-deoxygluconate  (cytosol)
   Genes: NODE_1_1498155_1497322

8. ATP:2-dehydro-3-deoxy-D-gluconate 6-phosphotransferase (rxn15220_c0), EC 2.7.1.178, 2.7.1.45
   ATP + 2-keto-3-deoxygluconate → H+ + ADP + 2-Dehydro-3-deoxy-D-galactonate 6-phosphate  (cytosol)
   Genes: NODE_1_2226707_2227633

Genes: NODE_1_413075_412437, NODE_1_2433759_2433145, NODE_1_2226707_2227633, NODE_1_1497289_1496531, NODE_1_1378047_1377295, NODE_1_1498155_1497322